EMBL GEMs Eubacterium yurii subsp margaretiae ATCC 43715: Cofactor and Prosthetic Group Biosynthesis
Organism: Eubacterium yurii subsp margaretiae ATCC 43715
92 reactions and 63 genes.
The model file names no subsystems; reactions are grouped by the subsystem or pathway that their identifiers have in BiGG, VMH, KEGG or MetaCyc, so a group may be only a fragment of its pathway.

1. 4-aminobenzoate synthase, EC 4.1.3.38
   4-amino-4-deoxychorismate => 4-Aminobenzoate + H+ + Pyruvate  (cytosol)
   Genes: WP_005365241.1

2. Dihydropteroate synthase, EC 2.5.1.15
   4-Aminobenzoate + 6-hydroxymethyl-dihydropterin pyrophosphate => Dihydropteroate + Diphosphate  (cytosol)

3. Dihydrofolate synthase, EC 6.3.2.17
   ATP + Dihydropteroate + L-Glutamate => ADP + 7,8-Dihydrofolate + H+ + Phosphate  (cytosol)
   Genes: WP_040445061.1

4. Dihydrofolate reductase, EC 1.5.1.3
   7,8-Dihydrofolate + H+ + Nicotinamide adenine dinucleotide phosphate - reduced <=> Nicotinamide adenine dinucleotide phosphate + 5,6,7,8-Tetrahydrofolate  (cytosol)
   Genes: WP_005368188.1

5. 1-deoxy-D-xylulose 5-phosphate synthase, EC 2.2.1.7
   Glyceraldehyde 3-phosphate + H+ + Pyruvate => CO2 + 1-deoxy-D-xylulose 5-phosphate  (cytosol)
   Genes: WP_005366141.1

6. 1-deoxy-D-xylulose reductoisomerase, EC 1.1.1.267
   1-deoxy-D-xylulose 5-phosphate + H+ + Nicotinamide adenine dinucleotide phosphate - reduced => 2-C-methyl-D-erythritol 4-phosphate + Nicotinamide adenine dinucleotide phosphate  (cytosol)
   Genes: WP_005367696.1

7. 2-C-methyl-D-erythritol 4-phosphate cytidylyltransferase, EC 2.7.7.60
   2-C-methyl-D-erythritol 4-phosphate + CTP + H+ => 4-(cytidine 5'-diphospho)-2-C-methyl-D-erythritol + Diphosphate  (cytosol)
   Genes: WP_005365527.1

8. 4-(cytidine 5'-diphospho)-2-C-methyl-D-erythritol kinase, EC 2.7.1.148
   4-(cytidine 5'-diphospho)-2-C-methyl-D-erythritol + ATP => 2-phospho-4-(cytidine 5'-diphospho)-2-C-methyl-D-erythritol + ADP + H+  (cytosol)

9. 2-C-methyl-D-erythritol 2,4-cyclodiphosphate synthase, EC 4.6.1.12
   2-phospho-4-(cytidine 5'-diphospho)-2-C-methyl-D-erythritol => 2-C-methyl-D-erythritol 2,4-cyclodiphosphate + CMP  (cytosol)
   Genes: WP_040445068.1

10. 2C-methyl-D-erythritol 2,4 cyclodiphosphate dehydratase
   2-C-methyl-D-erythritol 2,4-cyclodiphosphate + Nicotinamide adenine dinucleotide - reduced => 1-hydroxy-2-methyl-2-(E)-butenyl 4-diphosphate + H2O + Nicotinamide adenine dinucleotide  (cytosol)
   Genes: WP_005367654.1

11. 1-hydroxy-2-methyl-2-(E)-butenyl 4-diphosphate reductase (dmpp), EC 1.17.1.2
   H+ + 1-hydroxy-2-methyl-2-(E)-butenyl 4-diphosphate + Nicotinamide adenine dinucleotide - reduced => Dimethylallyl diphosphate + H2O + Nicotinamide adenine dinucleotide  (cytosol)
   Genes: WP_005366432.1 or WP_005366887.1

12. Dimethylallyltranstransferase, EC 2.5.1.1
   Dimethylallyl diphosphate + Isopentenyl diphosphate => Geranyl diphosphate + Diphosphate  (cytosol)
   Genes: WP_005366140.1 or WP_040445084.1

13. Geranyltranstransferase, EC 2.5.1.10
   Geranyl diphosphate + Isopentenyl diphosphate => Farnesyl diphosphate + Diphosphate  (cytosol)
   Genes: WP_005366140.1 or WP_040445084.1

14. Octaprenyl pyrophosphate synthase, EC 2.5.1.90
   Farnesyl diphosphate + 5 Isopentenyl diphosphate => All-trans-Octaprenyl diphosphate + 5 Diphosphate  (cytosol)
   Genes: WP_040445084.1

15. 1,4-dihydroxy-2-naphthoate octaprenyltransferase
   1,4-Dihydroxy-2-naphthoate + All-trans-Octaprenyl diphosphate => 2-Demethylmenaquinone 8 + CO2 + H+ + Diphosphate  (cytosol)
   Genes: WP_005365139.1

16. Hydroxybenzoate octaprenyltransferase, EC 2.5.1.39
   4-Hydroxybenzoate + All-trans-Octaprenyl diphosphate => 3-Octaprenyl-4-hydroxybenzoate + Diphosphate  (cytosol)

17. Octaprenyl-hydroxybenzoate decarboxylase, EC 4.1.1.98
   3-Octaprenyl-4-hydroxybenzoate + H+ => 2-Octaprenylphenol + CO2  (cytosol)

18. 2-Octaprenylphenol hydroxylase
   2-Octaprenylphenol + 0.5 O2 => 2-Octaprenyl-6-hydroxyphenol  (cytosol)

19. Undecaprenyl diphosphate synthase, EC 2.5.1, 2.5.1.31, 2.5.1.
   Farnesyl diphosphate + 8 Isopentenyl diphosphate => 8 Diphosphate + Undecaprenyl diphosphate  (cytosol)
   Genes: WP_005367853.1

20. 1-hydroxy-2-methyl-2-(E)-butenyl 4-diphosphate reductase (ipdp), EC 1.17.1.2
   H+ + 1-hydroxy-2-methyl-2-(E)-butenyl 4-diphosphate + Nicotinamide adenine dinucleotide - reduced => H2O + Isopentenyl diphosphate + Nicotinamide adenine dinucleotide  (cytosol)
   Genes: WP_005366432.1 or WP_005366887.1

21. Pyridoxine 5'-phosphate synthase
   1-deoxy-D-xylulose 5-phosphate + Nicotinamide adenine dinucleotide + O-Phospho-4-hydroxy-L-threonine => CO2 + H+ + 2 H2O + Nicotinamide adenine dinucleotide - reduced + Pyridoxine 5'-phosphate + Phosphate  (cytosol)

22. Pyridoxine 5-phosphate phosphatase, EC 3.1.3.74
   H2O + Pyridoxine 5'-phosphate => Phosphate + Pyridoxine  (cytosol)
   Genes: WP_005364171.1

23. Thiazole phosphate synthesis
   ATP + L-Cysteine + 1-deoxy-D-xylulose 5-phosphate + L-Tyrosine => 4-Methyl-5-(2-phosphoethyl)-thiazole + L-Alanine + AMP + CO2 + H+ + H2O + Diphosphate + 4-Hydroxy-benzyl alcohol  (cytosol)
   Genes: WP_005366964.1 or (WP_005364613.1 and WP_005365788.1)

24. Thiamine-phosphate diphosphorylase, EC 2.5.1.3
   2-Methyl-4-amino-5-hydroxymethylpyrimidine diphosphate + 4-Methyl-5-(2-phosphoethyl)-thiazole + H+ => Diphosphate + Thiamin monophosphate  (cytosol)
   Genes: WP_005367658.1 or WP_040445122.1

25. Thiamine-phosphate kinase, EC 2.7.4.16
   ATP + Thiamin monophosphate => ADP + Thiamine diphosphate  (cytosol)
   Genes: WP_005366490.1

26. Acidphosphatase, EC 3.1.3.2
   2 H2O + Thiamine diphosphate => H+ + 2 Phosphate + Thiamin  (cytosol)

27. Thiamine kinase, EC 2.7.1.89
   ATP + Thiamin => ADP + H+ + Thiamin monophosphate  (cytosol)
   Genes: WP_005367417.1

28. Alanine transaminase
   L-Alanine + Pyridoxal 5'-phosphate => Pyridoxamine 5'-phosphate + Pyruvate  (cytosol)
   Genes: WP_005364883.1

29. Pyridoxamine 5'-phosphate oxidase, EC 1.4.3.5
   H2O + O2 + Pyridoxamine 5'-phosphate => Hydrogen peroxide + Ammonium + Pyridoxal 5'-phosphate  (cytosol)
   Genes: WP_005366411.1

30. D-alanine transaminase
   D-Alanine + Pyridoxal 5'-phosphate => Pyridoxamine 5'-phosphate + Pyruvate  (cytosol)
   Genes: WP_005364883.1

31. Pyridoxal 5-phosphate phosphatase, EC 3.1.3.74
   H2O + Pyridoxal 5'-phosphate => Phosphate + Pyridoxal  (cytosol)
   Genes: WP_005364171.1 or WP_005365770.1

32. Pyridoxal kinase, EC 2.7.1.35
   ATP + Pyridoxal => ADP + H+ + Pyridoxal 5'-phosphate  (cytosol)

33. Aspartate 1-decarboxylase, EC 4.1.1.15
   L-Aspartate + H+ => Beta-Alanine + CO2  (cytosol)
   Genes: WP_005365369.1

34. Pantothenate synthase, EC 6.3.2.1
   Beta-Alanine + ATP + (R)-Pantoate => AMP + H+ + (R)-Pantothenate + Diphosphate  (cytosol)
   Genes: WP_005365365.1

35. Pantothenate kinase, EC 2.7.1.33
   ATP + (R)-Pantothenate => D-4'-Phosphopantothenate + ADP + H+  (cytosol)
   Genes: WP_005366760.1 or WP_005367946.1

36. Phosphopantothenate-cysteine ligase, EC 6.3.2.5
   D-4'-Phosphopantothenate + CTP + L-Cysteine => N-((R)-4-Phosphopantothenoyl)-L-cysteine + CMP + H+ + Diphosphate  (cytosol)
   Genes: WP_005364671.1

37. Phosphopantothenoylcysteine decarboxylase, EC 4.1.1.36
   N-((R)-4-Phosphopantothenoyl)-L-cysteine + H+ => CO2 + Pantetheine 4'-phosphate  (cytosol)
   Genes: WP_005364671.1

38. Pantetheine-phosphate adenylyltransferase, EC 2.7.7.3
   ATP + H+ + Pantetheine 4'-phosphate => Dephospho-CoA + Diphosphate  (cytosol)
   Genes: WP_005364610.1

39. Dephospho-CoA kinase, EC 2.7.1.24
   ATP + Dephospho-CoA => ADP + Coenzyme A + H+  (cytosol)
   Genes: WP_005366882.1

40. Biotin synthase, EC 2.8.1.6
   Dethiobiotin + 2 Sulfur <=> Biotin + Hydrogen sulfide  (cytosol)
   Genes: WP_005366963.1

41. Cyclic pyranopterin monophosphate synthase, EC 4.1.99.18
   GTP + H2O => Cyclic pyranopterin monophosphate + Diphosphate  (cytosol)

42. Molybdopterin synthase
   Cyclic pyranopterin monophosphate + Cu2+ + 2 MoaD Protein with thiocarboxylate => 5 H+ + 2 MoaD Protein with carboxylate + Molybdopterin  (cytosol)

43. Molybdopterin synthase sulfurylase
   ATP + H+ + MoaD Protein with carboxylate => MoaD Protein with bound AMP + Diphosphate  (cytosol)

44. MoaD sulfuration (nadh, assumed)
   IscS with bound sulfur + MoaD Protein with bound AMP + Nicotinamide adenine dinucleotide - reduced => AMP + IscS sulfur acceptor protein + MoaD Protein with thiocarboxylate + Nicotinamide adenine dinucleotide  (cytosol)

45. ISC Cysteine desulfuration
   L-Cysteine + IscS sulfur acceptor protein => L-Alanine + IscS with bound sulfur  (cytosol)
   Genes: WP_005364612.1 or WP_005365420.1

46. Molybdopterin adenylyltransferase, EC 2.7.7.75
   ATP + H+ + Molybdopterin => Adenylated molybdopterin + Diphosphate  (cytosol)
   Genes: WP_005366892.1

47. Molybdenum cofactor synthase
   2 H+ + Molybdate + Adenylated molybdopterin => AMP + Cu2+ + H2O + Molybdenum cofactor  (cytosol)

48. Molybdopterin cytidine dinucleotide synthase
   CTP + H+ + Molybdenum cofactor => Molybdopterin cytosine dinucleotide + Diphosphate  (cytosol)

49. 3,4-Dihydroxy-2-butanone-4-phosphate synthase, EC 4.1.99.12
   D-Ribulose 5-phosphate => 3,4-dihydroxy-2-butanone 4-phosphate + Formate + H+  (cytosol)
   Genes: WP_005365002.1

50. Riboflavin synthase, EC 2.5.1.78
   4-(1-D-Ribitylamino)-5-aminouracil + 3,4-dihydroxy-2-butanone 4-phosphate => 6,7-Dimethyl-8-(1-D-ribityl)lumazine + 2 H2O + Phosphate  (cytosol)
   Genes: WP_005365001.1 or (WP_005365001.1 and WP_005365003.1)

51. Riboflavin synthase, EC 2.5.1.9
   2 6,7-Dimethyl-8-(1-D-ribityl)lumazine => 4-(1-D-Ribitylamino)-5-aminouracil + Riboflavin  (cytosol)
   Genes: WP_005365001.1 or (WP_005365001.1 and WP_005365003.1)

52. Riboflavin kinase, EC 2.7.1.26
   ATP + Riboflavin => ADP + FMN + H+  (cytosol)
   Genes: WP_005365610.1

53. FMN adenylyltransferase, EC 2.7.7.2
   ATP + FMN + H+ => Flavin adenine dinucleotide oxidized + Diphosphate  (cytosol)
   Genes: WP_005365610.1

54. Erythrose 4-phosphate dehydrogenase, EC 1.2.1.72
   D-Erythrose 4-phosphate + H2O + Nicotinamide adenine dinucleotide <=> 4-Phospho-D-erythronate + 2 H+ + Nicotinamide adenine dinucleotide - reduced  (cytosol)

55. Erythronate 4-phosphate (4per) dehydrogenase, EC 1.1.1.290
   4-Phospho-D-erythronate + Nicotinamide adenine dinucleotide <=> H+ + Nicotinamide adenine dinucleotide - reduced + 2-Oxo-3-hydroxy-4-phosphobutanoate  (cytosol)
   Genes: WP_040445019.1

56. O-Phospho-4-hydroxy-L-threonine:2-oxoglutarate aminotransferase, EC 2.6.1.52
   L-Glutamate + 2-Oxo-3-hydroxy-4-phosphobutanoate <=> 2-Oxoglutarate + O-Phospho-4-hydroxy-L-threonine  (cytosol)

57. GDP diphosphokinase, EC 2.7.6.5
   ATP + GDP => AMP + H+ + Guanosine 3',5'-bis(diphosphate)  (cytosol)
   Genes: WP_005365981.1

58. Guanosine-3',5'-bis(diphosphate) 3'-diphosphatase, EC 3.1.7.2
   H2O + Guanosine 3',5'-bis(diphosphate) => GDP + Diphosphate  (cytosol)
   Genes: WP_005365981.1

59. Glutathione oxidoreductase, EC 1.8.1.7
   Oxidized glutathione + H+ + Nicotinamide adenine dinucleotide phosphate - reduced <=> 2 Reduced glutathione + Nicotinamide adenine dinucleotide phosphate  (cytosol)
   Genes: WP_005366011.1

60. GTP cyclohydrolase I, EC 3.5.4.16
   GTP + H2O => 2-Amino-4-hydroxy-6-(erythro-1,2,3-trihydroxypropyl)dihydropteridine triphosphate + Formate + H+  (cytosol)

61. Dihydroneopterin triphosphate pyrophosphatase, EC 3.6.1.67
   2-Amino-4-hydroxy-6-(erythro-1,2,3-trihydroxypropyl)dihydropteridine triphosphate + H2O => Dihydroneopterin monophosphate + H+ + Diphosphate  (cytosol)
   Genes: WP_005367443.1

62. Dihydroneopterin monophosphate dephosphorylase, EC 3.6.1.-
   Dihydroneopterin monophosphate + H2O => Dihydroneopterin + Phosphate  (cytosol)
   Genes: WP_005367443.1 or WP_040445086.1

63. Dihydroneopterin aldolase reversible, EC 4.1.2.25
   Dihydroneopterin <=> 6-hydroxymethyl dihydropterin + Glycolaldehyde  (cytosol)
   Genes: WP_005366028.1

64. 6-hydroxymethyl-dihydropterin pyrophosphokinase, EC 2.7.6.3
   6-hydroxymethyl dihydropterin + ATP => 6-hydroxymethyl-dihydropterin pyrophosphate + AMP + H+  (cytosol)

65. GTP cyclohydrolase II (25drapp), EC 3.5.4.25
   GTP + 3 H2O => 2,5-Diamino-6-(ribosylamino)-4-(3H)-pyrimidinone 5'-phosphate + Formate + 2 H+ + Diphosphate  (cytosol)
   Genes: WP_005365002.1

66. Diaminohydroxyphosphoribosylaminopryrimidine deaminase (25drapp), EC 3.5.4.26
   2,5-Diamino-6-(ribosylamino)-4-(3H)-pyrimidinone 5'-phosphate + H+ + H2O => 5-Amino-6-(5'-phosphoribosylamino)uracil + Ammonium  (cytosol)
   Genes: WP_005365005.1

67. 5-amino-6-(5-phosphoribosylamino)uracil reductase, EC 1.1.1.193
   5-Amino-6-(5'-phosphoribosylamino)uracil + H+ + Nicotinamide adenine dinucleotide phosphate - reduced => 5-Amino-6-(5'-phosphoribitylamino)uracil + Nicotinamide adenine dinucleotide phosphate  (cytosol)
   Genes: WP_005365005.1

68. Pyrimidine phosphatase, EC 3.1.3.-
   5-Amino-6-(5'-phosphoribitylamino)uracil + H2O => 4-(1-D-Ribitylamino)-5-aminouracil + Phosphate  (cytosol)

69. GTP diphosphokinase, EC 2.7.6.5
   ATP + GTP => AMP + Guanosine 3'-diphosphate 5'-triphosphate + H+  (cytosol)
   Genes: WP_005364614.1 or WP_005365007.1

70. Guanosine 3'-diphosphate 5'-triphosphate 3'-diphosphatase, EC 3.1.7.2
   Guanosine 3'-diphosphate 5'-triphosphate + H2O => GTP + Diphosphate  (cytosol)
   Genes: WP_005365981.1

71. Guanosine-5'-triphosphate,3'-diphosphate diphosphatase, EC 3.6.1.40
   Guanosine 3'-diphosphate 5'-triphosphate + H2O => H+ + Phosphate + Guanosine 3',5'-bis(diphosphate)  (cytosol)
   Genes: WP_005366529.1

72. Hydroxyethylthiazole kinase, EC 2.7.1.50
   4-Methyl-5-(2-hydroxyethyl)-thiazole + ATP => 4-Methyl-5-(2-phosphoethyl)-thiazole + ADP + H+  (cytosol)
   Genes: WP_005367675.1

73. Hydroxymethylpyrimidine kinase (ATP), EC 2.7.1.49
   4-Amino-5-hydroxymethyl-2-methylpyrimidine + ATP => 4-Amino-2-methyl-5-phosphomethylpyrimidine + ADP + H+  (cytosol)
   Genes: WP_005367658.1

74. Phosphomethylpyrimidine kinase, EC 2.7.4.7
   4-Amino-2-methyl-5-phosphomethylpyrimidine + ATP => 2-Methyl-4-amino-5-hydroxymethylpyrimidine diphosphate + ADP  (cytosol)
   Genes: WP_005367658.1

75. 3-methyl-2-oxobutanoate hydroxymethyltransferase, EC 2.1.2.11
   3-Methyl-2-oxobutanoate + H2O + 5,10-Methylenetetrahydrofolate => 2-Dehydropantoate + 5,6,7,8-Tetrahydrofolate  (cytosol)

76. 2-dehydropantoate 2-reductase, EC 1.1.1.169
   2-Dehydropantoate + H+ + Nicotinamide adenine dinucleotide phosphate - reduced => Nicotinamide adenine dinucleotide phosphate + (R)-Pantoate  (cytosol)
   Genes: WP_005364636.1

77. NAD diphosphatase, EC 3.6.1.9
   H2O + Nicotinamide adenine dinucleotide => AMP + 2 H+ + NMN  (cytosol)
   Genes: WP_005364675.1

78. Nicotinamide-nucleotide adenylyltransferase, EC 2.7.7.18
   ATP + H+ + NMN => Nicotinamide adenine dinucleotide + Diphosphate  (cytosol)
   Genes: WP_005365843.1

79. NAD kinase, EC 2.7.1.23
   ATP + Nicotinamide adenine dinucleotide => ADP + H+ + Nicotinamide adenine dinucleotide phosphate  (cytosol)
   Genes: WP_009081616.1

80. NAD nucleosidase, EC 3.5.1.-
   H2O + Nicotinamide adenine dinucleotide => ADPribose + H+ + Nicotinamide  (cytosol)

81. Nicotinamidase, EC 3.5.1.19
   H2O + Nicotinamide => Nicotinate + Ammonium  (cytosol)
   Genes: WP_005364470.1

82. NAD synthase (nh3), EC 6.3.1.5
   ATP + Deamino-NAD+ + Ammonium => AMP + H+ + Nicotinamide adenine dinucleotide + Diphosphate  (cytosol)
   Genes: WP_005365895.1 or WP_005367310.1

83. Naphthoate synthase, EC 4.1.3.36
   O-Succinylbenzoyl-CoA => Coenzyme A + 1,4-Dihydroxy-2-naphthoate  (cytosol)

84. Glutamate-1-semialdehyde aminotransferase, EC 5.4.3.8
   L-Glutamate 1-semialdehyde <=> 5-Amino-4-oxopentanoate  (cytosol)

85. Porphobilinogen synthase, EC 4.2.1.24
   2 5-Amino-4-oxopentanoate => H+ + 2 H2O + Porphobilinogen  (cytosol)
   Genes: WP_005364150.1

86. Hydroxymethylbilane synthase, EC 4.3.1.8
   H2O + 4 Porphobilinogen => Hydroxymethylbilane + 4 Ammonium  (cytosol)
   Genes: WP_040445410.1

87. Uroporphyrinogen-III synthase, EC 4.2.1.75
   Hydroxymethylbilane => H2O + Uroporphyrinogen III  (cytosol)
   Genes: WP_005365905.1

88. Uroporphyrinogen methyltransferase, EC 2.1.1.107
   2 S-Adenosyl-L-methionine + Uroporphyrinogen III => 2 S-Adenosyl-L-homocysteine + Dihydrosirohydrochlorin + H+  (cytosol)
   Genes: WP_005365905.1

89. Sirohydrochlorin dehydrogenase (NAD), EC 1.3.1.76
   Dihydrosirohydrochlorin + Nicotinamide adenine dinucleotide => H+ + Nicotinamide adenine dinucleotide - reduced + Sirohydrochlorin  (cytosol)
   Genes: WP_005364487.1

90. Sirohydrochlorin ferrochelatase, EC 4.99.1.4
   Fe2+ + Sirohydrochlorin => 3 H+ + Siroheme  (cytosol)
   Genes: WP_005364487.1

91. Glutamyl-tRNA reductase, EC 1.2.1.70
   L-Glutamyl-tRNA(Glu) + H+ + Nicotinamide adenine dinucleotide phosphate - reduced => L-Glutamate 1-semialdehyde + Nicotinamide adenine dinucleotide phosphate + TRNA (Glu)  (cytosol)

92. Glutamyl-tRNA synthetase, EC 6.1.1.24
   ATP + L-Glutamate + TRNA (Glu) => AMP + L-Glutamyl-tRNA(Glu) + Diphosphate  (cytosol)
   Genes: WP_005366761.1

Genes: WP_005365241.1, WP_005364883.1, WP_005365005.1, WP_005365369.1, WP_005366963.1, WP_005365002.1, WP_005368188.1, WP_040445061.1, WP_005365139.1, WP_005366028.1, WP_005366140.1, WP_040445084.1, WP_005366432.1, WP_005366887.1, WP_005367443.1, WP_040445086.1, WP_005366882.1, WP_005364636.1, WP_005367696.1, WP_005366141.1, WP_005365610.1, WP_005365981.1, WP_005366761.1, WP_005366011.1, WP_005366529.1, WP_005364614.1, WP_005365007.1, WP_005367675.1, WP_040445410.1, WP_005367658.1, WP_005364612.1, WP_005365420.1, WP_005367654.1, WP_040445068.1, WP_005365527.1, WP_005366892.1, WP_005364675.1, WP_009081616.1, WP_005365895.1, WP_005367310.1, WP_005365843.1, WP_005364470.1, WP_005365365.1, WP_005364171.1, WP_040445019.1, WP_005366760.1, WP_005367946.1, WP_005364150.1, WP_005364671.1, WP_005364610.1, WP_005366411.1, WP_005365770.1, WP_005365001.1, WP_005365003.1, WP_005364487.1, WP_005366964.1, WP_005364613.1, WP_005365788.1, WP_005367417.1, WP_005366490.1, WP_040445122.1, WP_005367853.1, WP_005365905.1